One subsystem of Listeria grayi DSM 20601 (opencobra/cobratoolbox), a genome-scale metabolic model of Listeria grayi DSM 20601: 3 reactions and 1 gene.

- H2O + 1D-myo-inositol 1-phosphate(2-) => myo-inositol + phosphate in the cytosol. Myo-Inositol 1-Phosphatase (EC 3.1.3.25), encoded by 525367.9.peg.67.
- H2O + 1D-myo-inositol 3-phosphate(2-) => myo-inositol + phosphate in the cytosol. Myo-Inositol 3-Phosphatase (EC 3.1.3.25), encoded by 525367.9.peg.67.
- H2O + 1D-myo-inositol 4-phosphate(2-) => myo-inositol + phosphate in the cytosol. Myo-Inositol 4-Phosphatase (EC 3.1.3.25), encoded by 525367.9.peg.67.

Subsystem: Inositol phosphate metabolism